arsenate detoxification I in an organism or community that the file does not name
Subsystem of GCA_000828055.2 (dienerlab/2026_strain_course), a genome-scale metabolic model of an organism or community that the file does not name. It holds 3 reactions and 27 genes.

- H2O + ATP -> Phosphate + H+ + ADP in the cytosol. ATP phosphohydrolase (protein-secreting) (EC 7.6.2.2), encoded by CP010523_2_5075 or CP010523_2_1892 or CP010523_2_2116 or CP010523_2_2295 or CP010523_2_299 or CP010523_2_3072 or CP010523_2_3243 or CP010523_2_3488 or CP010523_2_3606 or CP010523_2_3956 or CP010523_2_3970 or CP010523_2_3971 or CP010523_2_4566 or CP010523_2_4782 or CP010523_2_4816 or CP010523_2_5084 or CP010523_2_853. KEGG R00086; MetaNetX MNXR96131.
- H2O [cytosol] + ATP [cytosol] + Phosphate [extracellular space] -> 2 Phosphate [cytosol] + H+ [cytosol] + ADP [cytosol]. phosphate-transporting ATPase (EC 3.6.3.27, 3.A.1.7.-, 7.3.2.1), encoded by CP010523_2_2750 or CP010523_2_296 or CP010523_2_297 or CP010523_2_298 or CP010523_2_299 or CP010523_2_3081 or CP010523_2_5081 or CP010523_2_5082 or CP010523_2_5083 or CP010523_2_5084 or CP010523_2_753. MetaNetX MNXR102870.
- H+ [extracellular space] + Arsenate [extracellular space] <-> H+ [cytosol] + Arsenate [cytosol]. Arsenite transporter, encoded by CP010523_2_802. MetaNetX MNXR96074.